One subsystem of m9-EX_fru_e:1.32Context_Model (extrevaro/e-merlin), a genome-scale metabolic model of Pseudomonas putida KT2440: 145 reactions and 140 genes.
The model file names no subsystems; reactions are grouped by the subsystem or pathway that their identifiers have in BiGG, VMH, KEGG or MetaCyc, so a group may be only a fragment of its pathway.

1. Acyl-carrier protein synthase, EC 2.7.8.7
   Apoprotein + CoA -> Acyl carrier protein + H+ + Adenosine 3',5'-bisphosphate  (cytosol)
   Genes: PP_1183

2. 4-amino-2-methyl-5-phosphomethylpyrimidine synthetase
   5-amino-1-(5-phospho-D-ribosyl)imidazole + H2O + NAD+ -> 4-Amino-2-methyl-5-phosphomethylpyrimidine + 2 Formate + 3 H+ + NADH  (cytosol)
   Genes: PP_4922

3. Phosphomethylpyrimidine kinase, EC 2.7.4.7
   4-Amino-2-methyl-5-phosphomethylpyrimidine + ATP C10H12N5O13P3 -> 2-Methyl-4-amino-5-hydroxymethylpyrimidine diphosphate + ADP C10H12N5O10P2  (cytosol)
   Genes: PP_4782

4. Thiamine-phosphate diphosphorylase, EC 2.5.1.3
   2-Methyl-4-amino-5-hydroxymethylpyrimidine diphosphate + 4-Methyl-5-(2-phosphoethyl)-thiazole + H+ -> Diphosphate + Thiamin monophosphate  (cytosol)
   Genes: PP_4783

5. Thiamine-phosphate kinase, EC 2.7.4.16
   ATP C10H12N5O13P3 + Thiamin monophosphate -> ADP C10H12N5O10P2 + Thiamine diphosphate  (cytosol)
   Genes: PP_0519

6. Thiamin pyrophosphatase, EC 3.6.1, 3.6.1.-, 3.6.1.15
   H2O + Thiamine diphosphate -> H+ + Phosphate + Thiamin monophosphate  (cytosol)
   Genes: PP_5100

7. L-aspartate oxidase
   L-Aspartate + Ubiquinone-8 -> H+ + Iminoaspartate + Ubiquinol-8  (cytosol)
   Genes: PP_1426

8. Quinolinate synthase, EC 2.5.1.72
   Dihydroxyacetone phosphate + Iminoaspartate -> 2 H2O + Phosphate + Quinolinate  (cytosol)
   Genes: PP_1231

9. Nicotinate-nucleotide diphosphorylase (carboxylating), EC 2.4.2.19
   2 H+ + 5-Phospho-alpha-D-ribose 1-diphosphate + Quinolinate -> CO2 + Nicotinate D-ribonucleotide + Diphosphate  (cytosol)
   Genes: PP_0787

10. Nicotinate-nucleotide dimethylbenzimidazole phosphoribosyltransferase, EC 2.4.2.21
   5,6-Dimethylbenzimidazole + Nicotinate D-ribonucleotide -> N1-(5-Phospho-alpha-D-ribosyl)-5,6-dimethylbenzimidazole + H+ + Nicotinate  (cytosol)
   Genes: PP_1679

11. Alpha-ribazole 5-phosphate phosphatase, EC 3.1.3.73
   N1-(5-Phospho-alpha-D-ribosyl)-5,6-dimethylbenzimidazole + H2O -> Phosphate + N1-(alpha-D-ribosyl)-5,6-dimethylbenzimidazole  (cytosol)
   Genes: PP_1680

12. Adenosylcobalamin 5'-phosphate synthase, EC 2.7.8.26
   Adenosine-GDP-cobinamide + N1-(alpha-D-ribosyl)-5,6-dimethylbenzimidazole -> Adenosylcobalamin + GMP C10H12N5O8P + H+  (cytosol)
   Genes: PP_1681

13. Cob(I)alamin adenosyltransferase, EC 2.5.1.17
   ATP C10H12N5O13P3 + Cob(I)alamin + H+ <-> Adenosylcobalamin + Inorganic triphosphate  (cytosol)
   Genes: PP_1672

14. Cobinamide adenyltransferase, EC 2.5.1.17
   ATP C10H12N5O13P3 + Cobinamide + H+ <-> Adenosyl cobinamide + Inorganic triphosphate  (cytosol)
   Genes: PP_1672

15. Adenosyl cobinamide kinase, EC 2.7.1.156
   Adenosyl cobinamide + ATP C10H12N5O13P3 -> Adenosyl cobinamide phosphate + ADP C10H12N5O10P2 + H+  (cytosol)
   Genes: PP_1678

16. Adenosyl cobinamide phosphate guanyltransferase, EC 2.7.7.62
   Adenosyl cobinamide phosphate + GTP C10H12N5O14P3 + H+ -> Adenosine-GDP-cobinamide + Diphosphate  (cytosol)
   Genes: PP_1678

17. Nicotinic acid mononucleotide pyrophosphorylase, EC 6.3.4.21
   ATP C10H12N5O13P3 + H2O + Nicotinate + 5-Phospho-alpha-D-ribose 1-diphosphate -> ADP C10H12N5O10P2 + Nicotinate D-ribonucleotide + Phosphate + Diphosphate  (cytosol)
   Genes: PP_4868

18. L-aspartate oxidase, EC 1.5.99
   L-Aspartate + Fumarate -> H+ + Iminoaspartate + Succinate  (cytosol)
   Genes: PP_1426

19. L-aspartate oxidase, EC 1.4.3.16
   L-Aspartate + O2 -> Hydrogen peroxide + H+ + Iminoaspartate  (cytosol)
   Genes: PP_1426

20. 7-cyano-7-deazaguanine reductase, EC 1.7.1.13
   3 H+ + 2 NADPH + 7-cyano-7-carbaguanine -> 2 NADP+ + 7-aminomethyl-7-deazaguanine  (cytosol)
   Genes: PP_2160

21. 7-deaza-7-carboxyguanine synthase, EC 4.3.99.3
   6-carboxy-5,6,7,8-tetrahydropterin + H+ -> 7-deaza-7-carboxyguanine + Ammonium  (cytosol)
   Genes: PP_1225

22. Formaldehyde dehydrogenase, EC 1.1.1, 1.1.1.284
   Hydroxymethylglutathione + NAD+ <-> S-Formylglutathione + H+ + NADH  (cytosol)
   Genes: PP_1616

23. S-Formylglutathione hydralase, EC 3.1.2.12
   S-Formylglutathione + H2O -> Formate + Reduced glutathione + H+  (cytosol)
   Genes: PP_1617

24. Glutathione oxidoreductase, EC 1.8.1.7
   Oxidized glutathione + H+ + NADPH <-> 2 Reduced glutathione + NADP+  (cytosol)
   Genes: PP_3819

25. GDP diphosphokinase, EC 2.7.6.5
   ATP C10H12N5O13P3 + GDP C10H12N5O11P2 -> AMP C10H12N5O7P + H+ + Guanosine 3',5'-bis(diphosphate)  (cytosol)
   Genes: PP_1656 or PP_5302

26. Guanosine-3',5'-bis(diphosphate) 3'-diphosphatase, EC 3.1.7.2
   H2O + Guanosine 3',5'-bis(diphosphate) -> GDP C10H12N5O11P2 + Diphosphate  (cytosol)
   Genes: PP_5302

27. Glutathione hydralase (periplasmic), EC 3.4.19, 3.4.19.13
   Reduced glutathione + H2O -> Cys Gly C5H10N2O3S + L-Glutamate  (periplasm)
   Genes: PP_3535 or PP_4659

28. Glutathione synthetase, EC 6.3.2.3
   ATP C10H12N5O13P3 + Gamma-L-Glutamyl-L-cysteine + Glycine -> ADP C10H12N5O10P2 + Reduced glutathione + H+ + Phosphate  (cytosol)
   Genes: PP_4993

29. GTP cyclohydrolase I, EC 3.5.4.16
   GTP C10H12N5O14P3 + H2O -> 2-Amino-4-hydroxy-6-(erythro-1,2,3-trihydroxypropyl)dihydropteridine triphosphate + Formate + H+  (cytosol)
   Genes: PP_1823 or PP_2512 or PP_3324

30. Dihydroneopterin triphosphate pyrophosphatase, EC 3.6.1.67
   2-Amino-4-hydroxy-6-(erythro-1,2,3-trihydroxypropyl)dihydropteridine triphosphate + H2O -> Dihydroneopterin monophosphate + H+ + Diphosphate  (cytosol)

31. Dihydroneopterin monophosphate dephosphorylase, EC 3.6.1, 3.6.1.-
   Dihydroneopterin monophosphate + H2O -> Dihydroneopterin + Phosphate  (cytosol)

32. Dihydroneopterin epimerase
   Dihydroneopterin <-> Dihydromonapterin  (cytosol)
   Genes: PP_0392

33. Dihydromonapterin reductase
   Dihydromonapterin + H+ + NADPH -> NADP+ + Tetrahydromonapterin  (cytosol)
   Genes: PP_4632

34. GTP cyclohydrolase II (25drapp), EC 3.5.4.25
   GTP C10H12N5O14P3 + 3 H2O -> 2,5-Diamino-6-(ribosylamino)-4-(3H)-pyrimidinone 5'-phosphate + Formate + 2 H+ + Diphosphate  (cytosol)
   Genes: PP_0516 or PP_0522 or PP_3813

35. Diaminohydroxyphosphoribosylaminopryrimidine deaminase (25drapp), EC 3.5.4.26
   2,5-Diamino-6-(ribosylamino)-4-(3H)-pyrimidinone 5'-phosphate + H2O + H+ -> 5-Amino-6-(5'-phosphoribosylamino)uracil + Ammonium  (cytosol)
   Genes: PP_0514

36. 5-amino-6-(5-phosphoribosylamino)uracil reductase, EC 1.1.1.193
   5-Amino-6-(5'-phosphoribosylamino)uracil + H+ + NADPH -> 5-Amino-6-(5'-phosphoribitylamino)uracil + NADP+  (cytosol)
   Genes: PP_0514

37. Pyrimidine phosphatase, EC 3.1.3.-, 3.1.3.104
   5-Amino-6-(5'-phosphoribitylamino)uracil + H2O -> 4-(1-D-Ribitylamino)-5-aminouracil + Phosphate  (cytosol)

38. Riboflavin synthase, EC 2.5.1.78, 2.5.1.9
   4-(1-D-Ribitylamino)-5-aminouracil + 3,4-dihydroxy-2-butanone 4-phosphate -> 6,7-Dimethyl-8-(1-D-ribityl)lumazine + 2 H2O + Phosphate  (cytosol)
   Genes: PP_0515 or PP_2916

39. Riboflavin synthase, EC 2.5.1.9
   2 6,7-Dimethyl-8-(1-D-ribityl)lumazine -> 4-(1-D-Ribitylamino)-5-aminouracil + Riboflavin C17H20N4O6  (cytosol)
   Genes: PP_0517

40. Riboflavin kinase, EC 2.7.1.26
   ATP C10H12N5O13P3 + Riboflavin C17H20N4O6 -> ADP C10H12N5O10P2 + FMN C17H19N4O9P + H+  (cytosol)
   Genes: PP_0602

41. FMN adenylyltransferase, EC 2.7.7.2
   ATP C10H12N5O13P3 + FMN C17H19N4O9P + H+ -> FAD + Diphosphate  (cytosol)
   Genes: PP_0602

42. FMN reductase, EC 1.5.1.-, 1.5.1.36, 1.5.1.39
   FMN C17H19N4O9P + H+ + NADH -> Reduced FMN + NAD+  (cytosol)
   Genes: PP_2764 or PP_4646

43. GTP diphosphokinase, EC 2.7.6.5
   ATP C10H12N5O13P3 + GTP C10H12N5O14P3 -> AMP C10H12N5O7P + Guanosine 3'-diphosphate 5'-triphosphate + H+  (cytosol)
   Genes: PP_1656

44. Guanosine 3'-diphosphate 5'-triphosphate 3'-diphosphatase, EC 3.1.7.2
   Guanosine 3'-diphosphate 5'-triphosphate + H2O -> GTP C10H12N5O14P3 + Diphosphate  (cytosol)
   Genes: PP_5302

45. Hydroxymethylpyrimidine kinase (ATP), EC 2.7.1.49
   4-Amino-5-hydroxymethyl-2-methylpyrimidine + ATP C10H12N5O13P3 -> 4-Amino-2-methyl-5-phosphomethylpyrimidine + ADP C10H12N5O10P2 + H+  (cytosol)
   Genes: PP_4782

46. ISC [4Fe-4S] Transfer
   4 H+ + IscU with bound [4Fe-4S] cluster -> [4Fe-4S] iron-sulfur cluster + IscU scaffold protein  (cytosol)
   Genes: PP_0843 and PP_0844

47. Lipoate synthase
   [4Fe-4S] iron-sulfur cluster + 2 S-Adenosyl-L-methionine + H+ + NAD+ + Octanoate (protein bound) -> [2Fe-2S] iron-sulfur cluster + 2 5'-Deoxyadenosine + 2 Fe2+ + Lipoate (protein bound) + 2 L-Methionine + NADH  (cytosol)
   Genes: PP_4800

48. Biotin synthase
   [2Fe-2S] iron-sulfur cluster + S-Adenosyl-L-methionine + Dethiobiotin -> [2Fe-1S] desulfurated iron-sulfur cluster + Biotin + 5'-Deoxyadenosine + H+ + L-Methionine  (cytosol)
   Genes: PP_0362

49. ISC [2Fe-2S] regeneration
   [2Fe-1S] desulfurated iron-sulfur cluster + IscS with bound sulfur + IscU scaffold protein -> 4 H+ + IscS sulfur acceptor protein + IscU with bound [2Fe-2S] cluster  (cytosol)
   Genes: (PP_0842 and PP_0843) or (PP_0843 and PP_2435)

50. ISC Cysteine desulfuration
   L-Cysteine + IscS sulfur acceptor protein -> L-Alanine + IscS with bound sulfur  (cytosol)
   Genes: PP_0842 or PP_2435

51. 8-amino-7-oxononanoate synthase, EC 2.3.1.47
   L-Alanine + Pimeloyl-[acyl-carrier protein] -> 8-Amino-7-oxononanoate + Acyl carrier protein + CO2  (cytosol)
   Genes: PP_0363

52. Adenosylmethionine-8-amino-7-oxononanoate transaminase, EC 2.6.1.62
   8-Amino-7-oxononanoate + S-Adenosyl-L-methionine <-> S-Adenosyl-4-methylthio-2-oxobutanoate + 7,8-Diaminononanoate  (cytosol)
   Genes: PP_4984

53. Dethiobiotin synthase, EC 6.3.3.3
   ATP C10H12N5O13P3 + CO2 + 7,8-Diaminononanoate -> ADP C10H12N5O10P2 + Dethiobiotin + 3 H+ + Phosphate  (cytosol)
   Genes: PP_0366

54. MoaD sulfuration (nadh, assumed)
   IscS with bound sulfur + MoaD Protein with bound AMP + NADH -> AMP C10H12N5O7P + IscS sulfur acceptor protein + MoaD Protein with thiocarboxylate + NAD+  (cytosol)
   Genes: (PP_0842 and PP_1293) or (PP_1293 and PP_2435)

55. Molybdopterin synthase
   Cyclic pyranopterin monophosphate + Copper + 2 MoaD Protein with thiocarboxylate -> 5 H+ + 2 MoaD Protein with carboxylate + Molybdopterin  (cytosol)
   Genes: PP_1293 and PP_1294

56. Molybdopterin synthase sulfurylase
   ATP C10H12N5O13P3 + H+ + MoaD Protein with carboxylate -> MoaD Protein with bound AMP + Diphosphate  (cytosol)
   Genes: PP_0735

57. Molybdopterin adenylyltransferase, EC 2.7.7.75
   ATP C10H12N5O13P3 + H+ + Molybdopterin -> Adenylated molybdopterin + Diphosphate  (cytosol)
   Genes: PP_2122 or PP_4600

58. Molybdenum cofactor synthase
   2 H+ + Molybdate + Adenylated molybdopterin -> AMP C10H12N5O7P + Copper + H2O + Molybdenum cofactor  (cytosol)
   Genes: PP_2123

59. Molybdopterin guanine dinucleotide synthase
   GTP C10H12N5O14P3 + H+ + Molybdenum cofactor -> Molybdopterin guanine dinucleotide + Diphosphate  (cytosol)
   Genes: PP_3457

60. Bis-molybdenum cofactor synthase
   Molybdenum cofactor + Adenylated molybdopterin -> AMP C10H12N5O7P + Bis-molybdenum cofactor + Copper  (cytosol)
   Genes: PP_2123

61. Bis-molybdopterin guanine dinucleotide synthase (single GDP)
   Bis-molybdenum cofactor + GTP C10H12N5O14P3 + H+ -> Bis-molybdopterin mono-guanine dinucleotide + Diphosphate  (cytosol)
   Genes: PP_3457

62. Bis-molybdopterin guanine dinucleotide synthase
   Bis-molybdopterin mono-guanine dinucleotide + GTP C10H12N5O14P3 + H+ -> Bis-molybdopterin guanine dinucleotide + Diphosphate  (cytosol)
   Genes: PP_3457

63. Tungsten pterin cofactor synthase
   2 H+ + Adenylated molybdopterin + Tungstate -> AMP C10H12N5O7P + Copper + H2O + Tungsten binding cofactor  (cytosol)
   Genes: PP_2123

64. Tungsten bispterin cofactor synthase
   Adenylated molybdopterin + Tungsten binding cofactor -> AMP C10H12N5O7P + Tungsten bispterin cofactor + Copper  (cytosol)
   Genes: PP_2123

65. Tungsten bispterin guanine dinucleotide synthase (single GDP)
   Tungsten bispterin cofactor + GTP C10H12N5O14P3 + H+ -> Tungsten bispterin cofactor mono-guanine dinucleotide + Diphosphate  (cytosol)
   Genes: PP_3457

66. Tungsten bispterin guanine dinucleotide synthase
   Tungsten bispterin cofactor mono-guanine dinucleotide + GTP C10H12N5O14P3 + H+ -> Tungsten bispterin cofactor guanine dinucleotide + Diphosphate  (cytosol)
   Genes: PP_3457

67. ISC [2Fe-2S] Transfer
   4 H+ + IscU with bound [2Fe-2S] cluster -> [2Fe-2S] iron-sulfur cluster + IscU scaffold protein  (cytosol)
   Genes: PP_0843 and PP_0844

68. 5'-deoxyadenosine nuclosidase
   5'-Deoxyadenosine + H2O -> 5'-deoxyribose + Adenine  (cytosol)

69. Ferrochelatase, EC 4.99.1.1
   Fe2+ + Protoporphyrin -> 2 H+ + Protoheme C34H30FeN4O4  (cytosol)
   Genes: PP_0744

70. Heme O synthase, EC 2.5.1.-
   Farnesyl diphosphate + H2O + Protoheme C34H30FeN4O4 -> Heme O C49H56FeN4O5 + Diphosphate  (cytosol)
   Genes: PP_0110 or PP_0816

71. Sirohydrochlorin ferrochelatase, EC 4.99.1.4
   Fe2+ + Sirohydrochlorin -> 3 H+ + Siroheme C42H36FeN4O16  (cytosol)
   Genes: PP_3999

72. Lipoyl(octanoyl) transferase
   H+ + Octanoyl-ACP (n-C8:0ACP) -> Acyl carrier protein + Octanoate (protein bound)  (cytosol)
   Genes: PP_4801

73. Malonyl-CoA methyltransferase
   S-Adenosyl-L-methionine + Malonyl CoA C24H33N7O19P3S -> S-Adenosyl-L-homocysteine + Malonyl-CoA methyl ester  (cytosol)
   Genes: PP_0365

74. 3-Oxo-glutaryl-[ACP] methyl ester synthase
   H+ + Malonyl-[acyl-carrier protein] + Malonyl-CoA methyl ester -> CO2 + CoA + 3-Oxo-glutaryl-[acyl-carrier protein] methyl ester  (cytosol)
   Genes: PP_4379 or PP_4545

75. 3-Oxo-glutaryl-[ACP] methyl ester reductase
   H+ + NADPH + 3-Oxo-glutaryl-[acyl-carrier protein] methyl ester -> 3-Hydroxyglutaryl-[acyl-carrier protein] methyl ester + NADP+  (cytosol)
   Genes: PP_1914

76. 3-Oxo-glutaryl-[ACP] methyl ester dehydratase, EC 4.2.1.59
   3-Hydroxyglutaryl-[acyl-carrier protein] methyl ester -> Enoylglutaryl-[acyl-carrier protein] methyl ester + H2O  (cytosol)
   Genes: PP_1602

77. Enoylglutaryl-[ACP] methyl ester reductase, EC 1.3.1.10
   Enoylglutaryl-[acyl-carrier protein] methyl ester + H+ + NADPH -> Glutaryl-[acyl-carrier protein] methyl ester + NADP+  (cytosol)

78. 3-Oxo-pimeloyl-[ACP] methyl ester synthase
   Glutaryl-[acyl-carrier protein] methyl ester + H+ + Malonyl-[acyl-carrier protein] -> Acyl carrier protein + CO2 + 3-Oxo-pimeloyl-[acyl-carrier protein] methyl ester  (cytosol)
   Genes: PP_4175

79. 3-Oxo-pimeloyl-[ACP] methyl ester reductase
   H+ + NADPH + 3-Oxo-pimeloyl-[acyl-carrier protein] methyl ester -> 3-Hydroxypimeloyl-[acyl-carrier protein] methyl ester + NADP+  (cytosol)
   Genes: PP_1914

80. 3-Oxo-pimeloyl-[ACP] methyl ester dehydratase, EC 4.2.1.59
   3-Hydroxypimeloyl-[acyl-carrier protein] methyl ester -> Enoylpimeloyl-[acyl-carrier protein] methyl ester + H2O  (cytosol)
   Genes: PP_1602

81. Enoylpimeloyl-[ACP] methyl ester reductase, EC 1.3.1.10
   Enoylpimeloyl-[acyl-carrier protein] methyl ester + H+ + NADPH -> NADP+ + Pimeloyl-[acyl-carrier protein] methyl ester  (cytosol)

82. Pimeloyl-[ACP] methyl ester esterase, EC 3.1.1.85
   H2O + Pimeloyl-[acyl-carrier protein] methyl ester -> Methanol + Pimeloyl-[acyl-carrier protein]  (cytosol)
   Genes: PP_0364

83. 2C-methyl-D-erythritol 2,4 cyclodiphosphate dehydratase
   2-C-methyl-D-erythritol 2,4-cyclodiphosphate + 2 Flavodoxin reduced + H+ -> 2 Flavodoxin semi oxidized + 1-hydroxy-2-methyl-2-(E)-butenyl 4-diphosphate + H2O  (cytosol)
   Genes: PP_0853 and PP_1625

84. 1-hydroxy-2-methyl-2-(E)-butenyl 4-diphosphate reductase (dmpp), EC 1.17.1.2
   1-hydroxy-2-methyl-2-(E)-butenyl 4-diphosphate + H+ + NADH -> Dimethylallyl diphosphate + H2O + NAD+  (cytosol)
   Genes: PP_0606

85. Dimethylallyltranstransferase, EC 2.5.1.1
   Dimethylallyl diphosphate + Isopentenyl diphosphate -> Geranyl diphosphate + Diphosphate  (cytosol)
   Genes: PP_0528

86. Geranyltranstransferase, EC 2.5.1.10
   Geranyl diphosphate + Isopentenyl diphosphate -> Farnesyl diphosphate + Diphosphate  (cytosol)
   Genes: PP_0528

87. Octaprenyl pyrophosphate synthase, EC 2.5.1.90
   Farnesyl diphosphate + 5 Isopentenyl diphosphate -> All-trans-Octaprenyl diphosphate + 5 Diphosphate  (cytosol)
   Genes: PP_0687

88. Hydroxybenzoate octaprenyltransferase, EC 2.5.1.39
   4-Hydroxybenzoate + All-trans-Octaprenyl diphosphate -> 3-Octaprenyl-4-hydroxybenzoate + Diphosphate  (cytosol)
   Genes: PP_5318

89. Octaprenyl-hydroxybenzoate decarboxylase, EC 4.1.1.98
   3-Octaprenyl-4-hydroxybenzoate + H+ -> 2-Octaprenylphenol + CO2  (cytosol)
   Genes: PP_0548 or PP_5213

90. 2-Octaprenylphenol hydroxylase
   2-Octaprenylphenol + 0.5 O2 -> 2-Octaprenyl-6-hydroxyphenol  (cytosol)
   Genes: PP_5013

91. 2-octaprenyl-6-hydroxyphenol methylase, EC 2.1.1.222
   2-Octaprenyl-6-hydroxyphenol + S-Adenosyl-L-methionine -> 2-Octaprenyl-6-methoxyphenol + S-Adenosyl-L-homocysteine + H+  (cytosol)
   Genes: PP_1765

92. 2-octaprenyl-6-methoxyphenol hydroxylase
   2-Octaprenyl-6-methoxyphenol + 0.5 O2 -> 2-Octaprenyl-6-methoxy-1,4-benzoquinol  (cytosol)
   Genes: PP_5199

93. 2-Octaprenyl-6-methoxy-benzoquinol methylase, EC 2.1.1.201
   2-Octaprenyl-6-methoxy-1,4-benzoquinol + S-Adenosyl-L-methionine -> 2-Octaprenyl-3-methyl-6-methoxy- 1,4-benzoquinol + S-Adenosyl-L-homocysteine + H+  (cytosol)
   Genes: PP_5011

94. 2-Octaprenyl-3-methyl-6-methoxy-1,4-benzoquinol hydroxylase
   2-Octaprenyl-3-methyl-6-methoxy- 1,4-benzoquinol + 0.5 O2 -> 2-Octaprenyl-3-methyl-5-hydroxy-6-methoxy-1,4-benzoquinol  (cytosol)
   Genes: PP_0427 or PP_5197

95. 3-Dimethylubiquinonol 3-methyltransferase, EC 2.1.1.64
   2-Octaprenyl-3-methyl-5-hydroxy-6-methoxy-1,4-benzoquinol + S-Adenosyl-L-methionine -> S-Adenosyl-L-homocysteine + H+ + Ubiquinol-8  (cytosol)
   Genes: PP_1765

96. Undecaprenyl diphosphate synthase, EC 2.5.1, 2.5.1.31, 2.5.1.
   Farnesyl diphosphate + 8 Isopentenyl diphosphate -> 8 Diphosphate + Undecaprenyl diphosphate  (cytosol)
   Genes: PP_1595

97. Isopentenyl-diphosphate D-isomerase, EC 5.3.3.2
   Isopentenyl diphosphate <-> Dimethylallyl diphosphate  (cytosol)
   Genes: PP_0565

98. 1-hydroxy-2-methyl-2-(E)-butenyl 4-diphosphate reductase (ipdp), EC 1.17.1.2
   1-hydroxy-2-methyl-2-(E)-butenyl 4-diphosphate + H+ + NADH -> H2O + Isopentenyl diphosphate + NAD+  (cytosol)
   Genes: PP_0606

99. 3-methyl-2-oxobutanoate hydroxymethyltransferase, EC 2.1.2.11
   3-Methyl-2-oxobutanoate + H2O + 5,10-Methylenetetrahydrofolate -> 2-Dehydropantoate + 5,6,7,8-Tetrahydrofolate  (cytosol)
   Genes: PP_4699

100. 2-dehydropantoate 2-reductase, EC 1.1.1.169
   2-Dehydropantoate + H+ + NADPH -> NADP+ + (R)-Pantoate  (cytosol)
   Genes: PP_1351 or PP_2325 or PP_2998

101. Pantothenate synthase, EC 6.3.2.1
   Beta-Alanine + ATP C10H12N5O13P3 + (R)-Pantoate -> AMP C10H12N5O7P + H+ + (R)-Pantothenate + Diphosphate  (cytosol)
   Genes: PP_4700

102. Pantothenate kinase, EC 2.7.1.33
   ATP C10H12N5O13P3 + (R)-Pantothenate -> D-4'-Phosphopantothenate + ADP C10H12N5O10P2 + H+  (cytosol)
   Genes: PP_0438

103. Phosphopantothenate-cysteine ligase, EC 6.3.2.5
   D-4'-Phosphopantothenate + CTP C9H12N3O14P3 + L-Cysteine -> N-((R)-4-Phosphopantothenoyl)-L-cysteine + CMP C9H12N3O8P + H+ + Diphosphate  (cytosol)
   Genes: PP_5285

104. Phosphopantothenoylcysteine decarboxylase, EC 4.1.1.36
   N-((R)-4-Phosphopantothenoyl)-L-cysteine + H+ -> CO2 + Pantetheine 4'-phosphate  (cytosol)
   Genes: PP_5285

105. Pantetheine-phosphate adenylyltransferase, EC 2.7.7.3
   ATP C10H12N5O13P3 + H+ + Pantetheine 4'-phosphate -> Dephospho-CoA + Diphosphate  (cytosol)
   Genes: PP_5123

106. Dephospho-CoA kinase, EC 2.7.1.24
   ATP C10H12N5O13P3 + Dephospho-CoA -> ADP C10H12N5O10P2 + CoA + H+  (cytosol)
   Genes: PP_0631

107. Dihydrofolate reductase, EC 1.5.1.3
   7,8-Dihydrofolate + H+ + NADPH <-> NADP+ + 5,6,7,8-Tetrahydrofolate  (cytosol)
   Genes: PP_5132

108. NAD diphosphatase, EC 3.6.1.22, 3.6.1.9
   H2O + NAD+ -> AMP C10H12N5O7P + 2 H+ + NMN C11H14N2O8P  (cytosol)
   Genes: PP_4029

109. Nicotinamide-nucleotide adenylyltransferase, EC 2.7.7.1, 2.7.7.18
   ATP C10H12N5O13P3 + H+ + NMN C11H14N2O8P -> NAD+ + Diphosphate  (cytosol)
   Genes: PP_4810

110. Nicotinamide-nucleotide amidase, EC 3.5.1.42
   H2O + NMN C11H14N2O8P -> Ammonium + Nicotinate D-ribonucleotide  (cytosol)
   Genes: PP_1628

111. NMN nucleosidase, EC 3.2.2.14
   H2O + NMN C11H14N2O8P -> H+ + Nicotinamide + Alpha-D-Ribose 5-phosphate  (cytosol)
   Genes: PP_2460

112. NAD kinase, EC 2.7.1.23
   ATP C10H12N5O13P3 + NAD+ -> ADP C10H12N5O10P2 + H+ + NADP+  (cytosol)
   Genes: PP_2012

113. NAD synthase (nh3), EC 6.3.1.5, 6.3.5.1
   ATP C10H12N5O13P3 + Deamino-NAD+ + Ammonium -> AMP C10H12N5O7P + H+ + NAD+ + Diphosphate  (cytosol)
   Genes: PP_4869

114. Pyridoxamine 5'-phosphate oxidase, EC 1.4.3.5
   H2O + O2 + Pyridoxamine 5'-phosphate -> Hydrogen peroxide + Ammonium + Pyridoxal 5'-phosphate  (cytosol)
   Genes: PP_1129

115. SUF Cysteine desulfuration
   L-Cysteine + SufSE sulfur acceptor complex -> L-Alanine + SufSE with bound sulfur  (cytosol)
   Genes: PP_1528 and PP_1529

116. 4-amino-4-deoxychorismate synthase, EC 2.6.1.85
   Chorismate + L-Glutamine -> 4-amino-4-deoxychorismate + L-Glutamate  (cytosol)
   Genes: PP_2329

117. 4-aminobenzoate synthase, EC 4.1.3.38
   4-amino-4-deoxychorismate -> 4-Aminobenzoate + H+ + Pyruvate  (cytosol)
   Genes: PP_1917

118. 1-deoxy-D-xylulose 5-phosphate synthase, EC 2.2.1.7
   Glyceraldehyde 3-phosphate + H+ + Pyruvate -> CO2 + 1-deoxy-D-xylulose 5-phosphate  (cytosol)
   Genes: PP_0527

119. Pyridoxine 5'-phosphate synthase
   1-deoxy-D-xylulose 5-phosphate + NAD+ + O-Phospho-4-hydroxy-L-threonine -> CO2 + 2 H2O + H+ + NADH + Pyridoxine 5'-phosphate + Phosphate  (cytosol)
   Genes: PP_0402 and PP_1436

120. Pyridoxine 5'-phosphate oxidase, EC 1.4.3.5
   O2 + Pyridoxine 5'-phosphate -> Hydrogen peroxide + Pyridoxal 5'-phosphate  (cytosol)
   Genes: PP_1129

121. Thiazole phosphate synthesis
   ATP C10H12N5O13P3 + L-Cysteine + 1-deoxy-D-xylulose 5-phosphate + L-Tyrosine -> 4-Hydroxy-benzyl alcohol + 4-Methyl-5-(2-phosphoethyl)-thiazole + L-Alanine + AMP C10H12N5O7P + CO2 + H2O + H+ + Diphosphate  (cytosol)
   Genes: (PP_0842 and PP_5045 and PP_5104 and PP_5105) or (PP_2435 and PP_5045 and PP_5104 and PP_5105)

122. 1-deoxy-D-xylulose reductoisomerase, EC 1.1.1.267
   1-deoxy-D-xylulose 5-phosphate + H+ + NADPH -> 2-C-methyl-D-erythritol 4-phosphate + NADP+  (cytosol)
   Genes: PP_1597

123. 2-C-methyl-D-erythritol 4-phosphate cytidylyltransferase, EC 2.7.7.60
   2-C-methyl-D-erythritol 4-phosphate + CTP C9H12N3O14P3 + H+ -> 4-(cytidine 5'-diphospho)-2-C-methyl-D-erythritol + Diphosphate  (cytosol)
   Genes: PP_1614

124. 4-(cytidine 5'-diphospho)-2-C-methyl-D-erythritol kinase, EC 2.7.1.148
   4-(cytidine 5'-diphospho)-2-C-methyl-D-erythritol + ATP C10H12N5O13P3 -> 2-phospho-4-(cytidine 5'-diphospho)-2-C-methyl-D-erythritol + ADP C10H12N5O10P2 + H+  (cytosol)
   Genes: PP_0723

125. Dihydrofolate synthase, EC 6.3.2.12, 6.3.2.17
   ATP C10H12N5O13P3 + Dihydropteroate + L-Glutamate -> ADP C10H12N5O10P2 + 7,8-Dihydrofolate + H+ + Phosphate  (cytosol)
   Genes: PP_1997

126. Glutamyl-tRNA synthetase, EC 6.1.1, 6.1.1.17, 6.1.1.24
   ATP C10H12N5O13P3 + L-Glutamate + TRNA (Glu) -> AMP C10H12N5O7P + L-Glutamyl-tRNA(Glu) + Diphosphate  (cytosol)
   Genes: PP_1977

127. Glutamyl-tRNA reductase, EC 1.2.1.70
   L-Glutamyl-tRNA(Glu) + H+ + NADPH -> L-Glutamate 1-semialdehyde + NADP+ + TRNA (Glu)  (cytosol)
   Genes: PP_0732

128. Glutamate-1-semialdehyde aminotransferase, EC 5.4.3.8
   L-Glutamate 1-semialdehyde <-> 5-Amino-4-oxopentanoate  (cytosol)
   Genes: PP_4784

129. Porphobilinogen synthase, EC 4.2.1.24
   2 5-Amino-4-oxopentanoate -> 2 H2O + H+ + Porphobilinogen  (cytosol)
   Genes: PP_2913 or PP_3322

130. Hydroxymethylbilane synthase, EC 2.5.1.61, 4.3.1.8
   H2O + 4 Porphobilinogen -> Hydroxymethylbilane + 4 Ammonium  (cytosol)
   Genes: PP_0186

131. Uroporphyrinogen-III synthase, EC 4.2.1.75
   Hydroxymethylbilane -> H2O + Uroporphyrinogen III  (cytosol)
   Genes: PP_0187

132. Uroporphyrinogen methyltransferase, EC 2.1.1.107
   2 S-Adenosyl-L-methionine + Uroporphyrinogen III -> 2 S-Adenosyl-L-homocysteine + Dihydrosirohydrochlorin + H+  (cytosol)
   Genes: PP_0188 or PP_2090 or PP_3999

133. Sirohydrochlorin dehydrogenase (NAD), EC 1.3.1.76
   Dihydrosirohydrochlorin + NAD+ -> H+ + NADH + Sirohydrochlorin  (cytosol)
   Genes: PP_3999

134. Uroporphyrinogen decarboxylase (uroporphyrinogen III), EC 4.1.1.37
   4 H+ + Uroporphyrinogen III -> 4 CO2 + Coproporphyrinogen III  (cytosol)
   Genes: PP_5074

135. Oxygen Independent coproporphyrinogen-III oxidase, EC 1.3.98.3, 1.3.99.22
   2 S-Adenosyl-L-methionine + Coproporphyrinogen III -> 2 CO2 + 2 5'-Deoxyadenosine + 2 L-Methionine + Protoporphyrinogen IX  (cytosol)
   Genes: PP_4264

136. Protoporphyrinogen oxidase (aerobic), EC 1.3.3.4
   1.5 O2 + Protoporphyrinogen IX -> 3 H2O + Protoporphyrin  (cytosol)
   Genes: PP_0189

137. Coproporphyrinogen oxidase (O2 required), EC 1.3.3.3
   Coproporphyrinogen III + 2 H+ + O2 -> 2 CO2 + 2 H2O + Protoporphyrinogen IX  (cytosol)
   Genes: PP_0073

138. O-Phospho-4-hydroxy-L-threonine:2-oxoglutarate aminotransferase, EC 2.6.1.52
   L-Glutamate + 2-Oxo-3-hydroxy-4-phosphobutanoate <-> 2-Oxoglutarate + O-Phospho-4-hydroxy-L-threonine  (cytosol)
   Genes: PP_1768

139. 4-Hydroxy-L-threonine synthase, EC 4.2.3, 4.2.3.1
   H2O + O-Phospho-4-hydroxy-L-threonine -> 4-Hydroxy-L-threonine + Phosphate  (cytosol)
   Genes: PP_0662 or PP_1471

140. Adenosylcobyric acid synthase (glutamine-hydrolysing), EC 6.3.5.10
   Adenosyl cobyrinate diamide + 4 ATP C10H12N5O13P3 + 4 L-Glutamine + 4 H2O -> Adenosyl-cobyric acid + 4 ADP C10H12N5O10P2 + 4 L-Glutamate + 4 H+ + 4 Phosphate  (cytosol)
   Genes: PP_1677

141. Chorismate pyruvate lyase, EC 4.1.3.40
   Chorismate -> 4-Hydroxybenzoate + Pyruvate  (cytosol)
   Genes: PP_5317

142. Cyclic pyranopterin monophosphate synthase, EC 4.1.99.18
   GTP C10H12N5O14P3 + H2O -> Cyclic pyranopterin monophosphate + Diphosphate  (cytosol)
   Genes: (PP_1292 and PP_1969) or (PP_1292 and PP_2482) or (PP_1292 and PP_4597)

143. 3,4-Dihydroxy-2-butanone-4-phosphate synthase, EC 4.1.99.12
   D-Ribulose 5-phosphate -> 3,4-dihydroxy-2-butanone 4-phosphate + Formate + H+  (cytosol)
   Genes: PP_0516 or PP_0530 or PP_3813

144. Erythrose 4-phosphate dehydrogenase, EC 1.2.1.72
   D-Erythrose 4-phosphate + H2O + NAD+ <-> 4-Phospho-D-erythronate + 2 H+ + NADH  (cytosol)
   Genes: PP_4964

145. Erythronate 4-phosphate (4per) dehydrogenase, EC 1.1.1.290
   4-Phospho-D-erythronate + NAD+ <-> H+ + NADH + 2-Oxo-3-hydroxy-4-phosphobutanoate  (cytosol)
   Genes: PP_2117

Subsystem: Cofactor and Prosthetic Group Biosynthesis